Pentose phosphate pathway in Gardnerella vaginalis ATCC 14019
Subsystem of 525284.18 (emmamglass/bacterialvaginosis_interactions), a genome-scale metabolic model of Gardnerella vaginalis ATCC 14019. It holds 16 reactions and 21 genes.
The model file names no subsystems; reactions are grouped by the subsystem or pathway that their identifiers have in BiGG, VMH, KEGG or MetaCyc, so a group may be only a fragment of its pathway.
Identifiers like jaz:YQ44_22100 are KEGG genes, often of other species, which seem to stand in for this genome's matching genes.

reaction | equation | compartment | EC | gene rule | PMID
Phosphoglucomutase | Ribose 1-phosphate <-> alpha-D-Ribose 5-phosphate | cytosol | 5.4.2.2, 5.4.2.7 | jaz:YQ44_22100 or gvg:HMPREF0421_20388 or stur:STURON_00823 | -
Transketolase | D-Xylulose5-phosphate + alpha-D-Ribose 5-phosphate <-> Glyceraldehyde3-phosphate + Sedoheptulose7-phosphate | cytosol | 2.2.1.1 | gvg:HMPREF0421_20791 | -
D-Fructose 6-phosphate:D-glyceraldehyde-3-phosphate glycolaldehyde transferase | D-Xylulose5-phosphate + D-Erythrose4-phosphate <-> 6-O-phosphonato-beta-D-fructofuranose + Glyceraldehyde3-phosphate | cytosol | 2.2.1.1 | gvg:HMPREF0421_20791 | -
Transaldolase | Glyceraldehyde3-phosphate + Sedoheptulose7-phosphate <-> D-fructose-6-phosphate + D-Erythrose4-phosphate | cytosol | 2.2.1.2 | gvg:HMPREF0421_20790 | -
D-Arabino-Hex-3-Ulose-6-Phosphate Isomerase | D-arabino-6-Phospho-hex-3-ulose <-> 6-O-phosphonato-beta-D-fructofuranose | cytosol | 5.3.1.27 | gvg:HMPREF0421_21239 | -
2-Deoxy-D-ribose 1-phosphate 1,5-phosphomutase | deoxyribose-1-phosphate <-> deoxyribose-5-phosphate | cytosol | 5.4.2.7 | jaz:YQ44_22100 | -
Deoxyribokinase | ADP + H+ + deoxyribose-5-phosphate <-> Thyminose + ATP | cytosol | 2.7.1.15 | gvg:HMPREF0421_20202 or mbj:KQ51_01759 or phau:PH4a_17015 or gvg:HMPREF0421_21161 | -
Ribokinase | D-Ribose + ATP <-> ADP + H+ + ribose-5-phosphate | cytosol | 2.7.1.15 | gvg:HMPREF0421_20202 or mbj:KQ51_01759 or phau:PH4a_17015 or gvg:HMPREF0421_21161 | -
5-phosphoribose pyrophosphorylase | ATP + ribose-5-phosphate <-> AMP + H+ + PRPP | cytosol | 2.7.6.1 | gvg:HMPREF0421_21160 or gvg:HMPREF0421_20861 | -
5-phosphoribose isomerase | ribose-5-phosphate <-> D-Ribulose5-phosphate | cytosol | 5.3.1.6 | gvg:HMPREF0421_20386 | -
Erythrose-4-Phosphate Epimerase | D-Ribulose5-phosphate <-> D-Xylulose5-phosphate | cytosol | 5.1.3.1 | gvg:HMPREF0421_20813 | -
D-Xylulose 5-Phosphate D-Glyceraldehyde-3-Phosphate-Lyase (Adding Phosphate; Acetyl-Phosphate-Forming) | Phosphate + D-Xylulose5-phosphate -> H2O + Glyceraldehyde3-phosphate + Acetylphosphate | cytosol | 4.1.2.22, 4.1.2.9 | gvg:HMPREF0421_20576 | -
Phosphogluconate Dehydrogenase (Decarboxylating) | NADP + 6-Phospho-D-gluconate <-> NADPH + CO2 + D-Ribulose5-phosphate | cytosol | 1.1.1.351, 1.1.1.44 | gvg:HMPREF0421_21329 or gvg:HMPREF0421_20299 or snu:SPNA45_01674 | -
6-phosphoglucose dehydrogenase | NADP + beta-D-Glucose 6-phosphate <-> NADPH + H+ + 6-phospho-D-glucono-1-5-lactone | cytosol | 1.1.1.49 | gvg:HMPREF0421_21326 | -
6-Phosphogluconolactonase | 6-phospho-D-glucono-1-5-lactone + H2O <-> 6-Phospho-D-gluconate + H+ | cytosol | 3.1.1.31 | gvg:HMPREF0421_21328 | -
Gluconokinase | GLCN + ATP <-> ADP + H+ + 6-Phospho-D-gluconate | cytosol | 2.7.1.12 | gvg:HMPREF0421_20297 | -

Genes: gvg:HMPREF0421_20791, jaz:YQ44_22100, gvg:HMPREF0421_20388, stur:STURON_00823, gvg:HMPREF0421_20202, mbj:KQ51_01759, phau:PH4a_17015, gvg:HMPREF0421_21161, gvg:HMPREF0421_21239, gvg:HMPREF0421_20813, gvg:HMPREF0421_21328, gvg:HMPREF0421_21160, gvg:HMPREF0421_20861, gvg:HMPREF0421_21326, gvg:HMPREF0421_20576, gvg:HMPREF0421_20790, gvg:HMPREF0421_20297, gvg:HMPREF0421_21329, gvg:HMPREF0421_20299, snu:SPNA45_01674, gvg:HMPREF0421_20386